A KEGG organism pathway
Organism: Pseudomonas atacamensis (Prokaryotes > Bacteria > other Gammaproteobacteria > Pseudomonas)
Genes are placed on KEGG's reference pathway by orthology. The organism may not use every step.
Only part of this genome's gene assignments is listed here. (part 1 of 2)

[Reaction sequence 1]
1. Oxaloacetate + Propanoyl-CoA <=> 2-Methylcitrate. 2-Methylcitrate + CoA <=> Propanoyl-CoA + Oxaloacetate + H2O (R00931, EC 2.3.3.5). Catalysed by 2-methylcitrate synthase: prpC (JWU58_18515).
2. 2-Methylcitrate <=> 2-Methyl-trans-aconitate. 2-Methylcitrate <=> 2-Methyl-trans-aconitate + H2O (R11263, EC 4.2.1.117). Catalysed by 2-methylcitrate dehydratase (2-methyl-trans-aconitate forming): acnD (JWU58_18510).
3. 2-Methyl-trans-aconitate <=> (Z)-But-2-ene-1,2,3-tricarboxylate (R11264, EC 5.3.3.-). Catalysed by 2-methylaconitate isomerase: prpF (JWU58_18505).
  Alternative to steps 2-3: 2-Methylcitrate <=> (Z)-But-2-ene-1,2,3-tricarboxylate. 2-Methylcitrate <=> (Z)-But-2-ene-1,2,3-tricarboxylate + H2O (R04424, EC 4.2.1.79). Catalysed by 2-methylcitrate dehydratase: prpD (JWU58_18500).
4. (Z)-But-2-ene-1,2,3-tricarboxylate <=> (2S,3R)-3-Hydroxybutane-1,2,3-tricarboxylate. (2S,3R)-3-Hydroxybutane-1,2,3-tricarboxylate <=> (Z)-But-2-ene-1,2,3-tricarboxylate + H2O (R04425, EC 4.2.1.99). Catalysed by aconitate hydratase 2 / 2-methylisocitrate dehydratase: acnB (JWU58_11540); aconitate hydratase A / 2-methylisocitrate dehydratase: acnA (JWU58_09355).
5. (2S,3R)-3-Hydroxybutane-1,2,3-tricarboxylate <=> Succinate. (2S,3R)-3-Hydroxybutane-1,2,3-tricarboxylate <=> Pyruvate + Succinate (R00409, EC 4.1.3.30). Catalysed by isocitrate/methylisocitrate lyase: aceA (JWU58_10635); methylisocitrate lyase: prpB (JWU58_18520).
6. Succinate <=> Fumarate. Quinone + Succinate <=> Hydroquinone + Fumarate (R02164, EC 1.3.5.1). Catalysed by succinate dehydrogenase iron-sulfur subunit: JWU58_19605; succinate dehydrogenase cytochrome b subunit: sdhC (JWU58_19620); succinate dehydrogenase membrane anchor subunit: sdhD (JWU58_19615).
7. Fumarate <=> (S)-Malate. (S)-Malate <=> Fumarate + H2O (R01082, EC 4.2.1.2). Catalysed by fumarate hydratase, class I: JWU58_06690; fumarate hydratase, class II: JWU58_08455, JWU58_23265.
8. (S)-Malate <=> Oxaloacetate. (S)-Malate + Quinone <=> Oxaloacetate + Hydroquinone (R00361, EC 1.1.5.4). Catalysed by malate dehydrogenase (quinone): mqo (JWU58_05420), mqo (JWU58_11375).

[Reaction sequence 2 (genes listed for only part of it)]
1. L-Lysine <=> 5-Aminopentanamide. Reaction R00449.
2. 5-Aminopentanamide <=> 5-Aminopentanoate. Reaction R02273.
3. 5-Aminopentanoate <=> 5-Oxopentanoate. 5-Aminopentanoate + 2-Oxoglutarate <=> 5-Oxopentanoate + L-Glutamate (R02274, EC 2.6.1.48). Catalysed by 5-aminovalerate/4-aminobutyrate aminotransferase: gabT (JWU58_26425).
4. 5-Oxopentanoate <=> Glutarate. 5-Oxopentanoate + NAD+ + H2O <=> Glutarate + NADH + H+ (R02401, EC 1.2.1.20). Catalysed by succinate-semialdehyde dehydrogenase / glutarate-semialdehyde dehydrogenase: gabD (JWU58_26430).
5. Glutarate + 2-Oxoglutarate <=> (S)-2-Hydroxyglutarate + Succinate. Reaction R12216.
6. (S)-2-Hydroxyglutarate <=> 2-Oxoglutarate. Reaction R12217.
7. From the product of step 4: Glutarate <=> Glutaryl-CoA. Reaction R13035.
8. Glutaryl-CoA <=> Crotonoyl-CoA. Glutaryl-CoA + Electron-transferring flavoprotein <=> Crotonoyl-CoA + Reduced electron-transferring flavoprotein + CO2 (R02488, EC 1.3.8.6). Catalysed by glutaryl-CoA dehydrogenase: JWU58_00010.
9. Crotonoyl-CoA <=> (S)-3-Hydroxybutanoyl-CoA. (S)-3-Hydroxybutanoyl-CoA <=> Crotonoyl-CoA + H2O (R03026, EC 4.2.1.17). Catalysed by enoyl-CoA hydratase: JWU58_13655; 3-hydroxyacyl-CoA dehydrogenase / enoyl-CoA hydratase / 3-hydroxybutyryl-CoA epimerase: JWU58_18700; 3-hydroxyacyl-CoA dehydrogenase / enoyl-CoA hydratase / 3-hydroxybutyryl-CoA epimerase / enoyl-CoA isomerase: fadB (JWU58_09415).
10. (S)-3-Hydroxybutanoyl-CoA <=> Acetoacetyl-CoA. (S)-3-Hydroxybutanoyl-CoA + NAD+ <=> Acetoacetyl-CoA + NADH + H+ (R01975, EC 1.1.1.35). Catalysed by 3-hydroxyacyl-CoA dehydrogenase / enoyl-CoA hydratase / 3-hydroxybutyryl-CoA epimerase: JWU58_18700; 3-hydroxyacyl-CoA dehydrogenase / enoyl-CoA hydratase / 3-hydroxybutyryl-CoA epimerase / enoyl-CoA isomerase: fadB.
11. Acetoacetyl-CoA <=> Acetyl-CoA. 2 Acetyl-CoA <=> CoA + Acetoacetyl-CoA (R00238, EC 2.3.1.16, 2.3.1.9). Catalysed by acetyl-CoA C-acetyltransferase: JWU58_13665, JWU58_16795, JWU58_18705, JWU58_24110; acetyl-CoA acyltransferase: fadA (JWU58_09420).

[Reaction sequence 3]
1. D-Fructose 6-phosphate + D-Glyceraldehyde 3-phosphate <=> D-Erythrose 4-phosphate + D-Xylulose 5-phosphate (R01067, EC 2.2.1.1). Catalysed by transketolase: JWU58_15565.
2. D-Erythrose 4-phosphate + D-Fructose 6-phosphate <=> Sedoheptulose 7-phosphate + D-Glyceraldehyde 3-phosphate. Sedoheptulose 7-phosphate + D-Glyceraldehyde 3-phosphate <=> D-Erythrose 4-phosphate + D-Fructose 6-phosphate (R08575, EC 2.2.1.2). Catalysed by transaldolase: tal (JWU58_09580).
3. Sedoheptulose 7-phosphate + D-Glyceraldehyde 3-phosphate <=> D-Ribose 5-phosphate + D-Xylulose 5-phosphate (R01641, EC 2.2.1.1). Catalysed by transketolase: JWU58_15565.
4. D-Xylulose 5-phosphate <=> D-Ribulose 5-phosphate. D-Ribulose 5-phosphate <=> D-Xylulose 5-phosphate (R01529, EC 5.1.3.1). Catalysed by ribulose-phosphate 3-epimerase: rpe (JWU58_03410).
5. D-Ribulose 5-phosphate <=> D-Ribose 5-phosphate. D-Ribose 5-phosphate <=> D-Ribulose 5-phosphate (R01056, EC 5.3.1.6). Catalysed by ribose 5-phosphate isomerase A: rpiA (JWU58_02170).

[Reaction sequence 4 (genes listed for only part of it)]
1. Sulfate <=> Adenylyl sulfate. ATP + Sulfate <=> Diphosphate + Adenylyl sulfate (R00529, EC 2.7.7.4). Catalysed by bifunctional enzyme CysN/CysC: cysN (JWU58_23115); sulfate adenylyltransferase subunit 2: cysD (JWU58_23125).
2. Adenylyl sulfate <=> 3'-Phosphoadenylyl sulfate. ATP + Adenylyl sulfate <=> ADP + 3'-Phosphoadenylyl sulfate (R00509, EC 2.7.1.25). Catalysed by adenylylsulfate kinase: cysC (JWU58_08605); bifunctional enzyme CysN/CysC: cysN.
3. 3'-Phosphoadenylyl sulfate <=> Sulfite. Reaction R02021.
4. Sulfite <=> Hydrogen sulfide. Reaction R00858 or R00859.

[Reaction sequence 5 (genes listed for only part of it)]
1. Nitrate <=> Nitrite. Reaction R00791 or R00794 or R00796 or R00798.
2. Nitrite <=> Ammonia. Ammonia + 3 NAD+ + 2 H2O <=> Nitrite + 3 NADH + 3 H+ (R00787, EC 1.7.1.4). Catalysed by nitrite reductase [NAD(P)H] small subunit: nirD (JWU58_18440). Alternatively: Ammonia + 3 NADP+ + 2 H2O <=> Nitrite + 3 NADPH + 3 H+ (R00789, EC 1.7.1.4). Catalysed by nitrite reductase [NAD(P)H] small subunit: nirD.

[Reaction sequence 6 (genes listed for only part of it)]
1. beta-D-Glucose 6-phosphate <=> D-Glucono-1,5-lactone 6-phosphate. Reaction R02736 or R10907.
2. D-Glucono-1,5-lactone 6-phosphate <=> 6-Phospho-D-gluconate. D-Glucono-1,5-lactone 6-phosphate + H2O <=> 6-Phospho-D-gluconate (R02035, EC 3.1.1.31). Catalysed by 6-phosphogluconolactonase: pgl (JWU58_07170); 6-phosphogluconolactonase: JWU58_12095.
3. 6-Phospho-D-gluconate <=> D-Ribulose 5-phosphate. 6-Phospho-D-gluconate + NADP+ <=> D-Ribulose 5-phosphate + CO2 + NADPH + H+ (R01528, EC 1.1.1.44). Catalysed by 6-phosphogluconate dehydrogenase: gnd (JWU58_13895). Alternatively: 6-Phospho-D-gluconate + NAD+ <=> D-Ribulose 5-phosphate + CO2 + NADH + H+ (R10221, EC 1.1.1.343). Catalysed by 6-phosphogluconate dehydrogenase: gnd.
4. D-Ribulose 5-phosphate <=> D-Xylulose 5-phosphate. Reaction R01529 (rpe), as in step 4 of reaction sequence 3.
5. From the product of step 3: D-Ribulose 5-phosphate <=> D-Ribose 5-phosphate. Reaction R01056 (rpiA), as in step 5 of reaction sequence 3.
6. D-Ribose 5-phosphate + D-Xylulose 5-phosphate <=> Sedoheptulose 7-phosphate + D-Glyceraldehyde 3-phosphate. Reaction R01641 (JWU58_15565), as in step 3 of reaction sequence 3.
7. Sedoheptulose 7-phosphate + D-Glyceraldehyde 3-phosphate <=> D-Erythrose 4-phosphate + D-Fructose 6-phosphate. Reaction R08575 (tal), as in step 2 of reaction sequence 3.
8. D-Erythrose 4-phosphate + D-Xylulose 5-phosphate <=> D-Fructose 6-phosphate + D-Glyceraldehyde 3-phosphate. Reaction R01067 (JWU58_15565), as in step 1 of reaction sequence 3.
9. D-Fructose 6-phosphate <=> alpha-D-Glucose 6-phosphate. alpha-D-Glucose 6-phosphate <=> D-Fructose 6-phosphate (R13199, EC 5.3.1.9). Catalysed by glucose-6-phosphate isomerase: pgi (JWU58_04965).
10. alpha-D-Glucose 6-phosphate <=> beta-D-Glucose 6-phosphate (R02739, EC 5.3.1.9). Catalysed by glucose-6-phosphate isomerase: pgi.

[Reaction sequence 7 (genes listed for only part of it)]
1. CO2 + D-Ribulose 1,5-bisphosphate <=> 3-Phospho-D-glycerate. Reaction R00024.
2. 3-Phospho-D-glycerate <=> 3-Phospho-D-glyceroyl phosphate. Reaction R01512.
3. 3-Phospho-D-glyceroyl phosphate <=> D-Glyceraldehyde 3-phosphate. D-Glyceraldehyde 3-phosphate + Orthophosphate + NAD+ <=> 3-Phospho-D-glyceroyl phosphate + NADH + H+ (R01061, EC 1.2.1.12). Catalysed by glyceraldehyde 3-phosphate dehydrogenase (phosphorylating): JWU58_09490.
4. D-Glyceraldehyde 3-phosphate <=> Glycerone phosphate (R01015, EC 5.3.1.1). Catalysed by triosephosphate isomerase (TIM): JWU58_23645.
5. D-Glyceraldehyde 3-phosphate + Glycerone phosphate <=> D-Fructose 1,6-bisphosphate. D-Fructose 1,6-bisphosphate <=> Glycerone phosphate + D-Glyceraldehyde 3-phosphate (R01068, EC 4.1.2.13). Catalysed by fructose-bisphosphate aldolase, class II: fba (JWU58_02755).
6. D-Fructose 1,6-bisphosphate <=> D-Fructose 6-phosphate. D-Fructose 1,6-bisphosphate + H2O <=> D-Fructose 6-phosphate + Orthophosphate (R00762, EC 3.1.3.11). Catalysed by fructose-1,6-bisphosphatase I: JWU58_25625.
7. D-Fructose 6-phosphate + D-Glyceraldehyde 3-phosphate <=> D-Erythrose 4-phosphate + D-Xylulose 5-phosphate. Reaction R01067 (JWU58_15565), as in step 1 of reaction sequence 3.
8. D-Erythrose 4-phosphate + Glycerone phosphate <=> Sedoheptulose 1,7-bisphosphate. Sedoheptulose 1,7-bisphosphate <=> Glycerone phosphate + D-Erythrose 4-phosphate (R01829, EC 4.1.2.13). Catalysed by fructose-bisphosphate aldolase, class II: fba.
9. From the product of step 7: D-Erythrose 4-phosphate + D-Fructose 6-phosphate <=> Sedoheptulose 7-phosphate + D-Glyceraldehyde 3-phosphate. Reaction R08575 (tal), as in step 2 of reaction sequence 3.
10. From the product of step 8: Sedoheptulose 1,7-bisphosphate <=> Sedoheptulose 7-phosphate. Reaction R01845.
11. Sedoheptulose 7-phosphate + D-Glyceraldehyde 3-phosphate <=> D-Ribose 5-phosphate + D-Xylulose 5-phosphate. Reaction R01641 (JWU58_15565), as in step 3 of reaction sequence 3.
12. D-Ribose 5-phosphate <=> D-Ribulose 5-phosphate. Reaction R01056 (rpiA), as in step 5 of reaction sequence 3.
13. From the product of step 11: D-Xylulose 5-phosphate <=> D-Ribulose 5-phosphate. Reaction R01529 (rpe), as in step 4 of reaction sequence 3.
14. D-Ribulose 5-phosphate <=> D-Ribulose 1,5-bisphosphate. Reaction R01523.

[Reaction sequence 8 (genes listed for only part of it)]
1. Acetyl-CoA <=> Pyruvate. Reaction R01196 or R10866.
2. Pyruvate <=> Phosphoenolpyruvate. ATP + Pyruvate + H2O <=> AMP + Phosphoenolpyruvate + Orthophosphate (R00199, EC 2.7.9.2). Catalysed by pyruvate, water dikinase: ppsA (JWU58_18490).
3. Phosphoenolpyruvate <=> Oxaloacetate. Orthophosphate + Oxaloacetate <=> H2O + Phosphoenolpyruvate + CO2 (R00345, EC 4.1.1.31). Catalysed by phosphoenolpyruvate carboxylase: ppc (JWU58_22215).
  Alternative to steps 2-3: Pyruvate <=> Oxaloacetate. ATP + Pyruvate + HCO3- <=> ADP + Orthophosphate + Oxaloacetate (R00344, EC 6.4.1.1). Catalysed by pyruvate carboxylase subunit A: JWU58_00925; pyruvate carboxylase subunit B: oadA (JWU58_00930).
4. Oxaloacetate <=> (S)-Malate. Reaction R00342.
5. (S)-Malate <=> Fumarate. Reaction R01082 (JWU58_06690, JWU58_08455, JWU58_23265), as in step 7 of reaction sequence 1.
6. Fumarate <=> Succinate. Reaction R02164 (JWU58_19605, sdhC, sdhD), as in step 6 of reaction sequence 1.
7. Succinate <=> Succinyl-CoA. ATP + Succinate + CoA <=> ADP + Orthophosphate + Succinyl-CoA (R00405, EC 6.2.1.5). Catalysed by succinyl-CoA synthetase alpha subunit: sucD (JWU58_19580); succinyl-CoA synthetase beta subunit: sucC (JWU58_19585).
8. Succinyl-CoA <=> 2-Oxoglutarate. Reaction R01197.
9. 2-Oxoglutarate <=> Isocitrate. Isocitrate + NADP+ <=> 2-Oxoglutarate + CO2 + NADPH + H+ (R00267, EC 1.1.1.42). Catalysed by isocitrate dehydrogenase: JWU58_10675.
10. Isocitrate <=> cis-Aconitate. Isocitrate <=> cis-Aconitate + H2O (R01900, EC 4.2.1.3). Catalysed by aconitate hydratase 2 / 2-methylisocitrate dehydratase: acnB; aconitate hydratase A / 2-methylisocitrate dehydratase: acnA.
11. cis-Aconitate <=> Citrate. Citrate <=> cis-Aconitate + H2O (R01325, EC 4.2.1.3). Catalysed by aconitate hydratase 2 / 2-methylisocitrate dehydratase: acnB; aconitate hydratase A / 2-methylisocitrate dehydratase: acnA.
12. Citrate <=> (3S)-Citryl-CoA. Reaction R01322.
13. (3S)-Citryl-CoA <=> Oxaloacetate + Acetyl-CoA. Reaction R00354.

[Further reactions]
  Acetyl-CoA <=> Malonyl-CoA. ATP + Acetyl-CoA + HCO3- <=> ADP + Orthophosphate + Malonyl-CoA (R00742, EC 6.4.1.2). Catalysed by acetyl-CoA carboxylase, biotin carboxylase subunit: accC (JWU58_24305); acetyl-CoA carboxylase carboxyl transferase subunit alpha: JWU58_21985; acetyl-CoA carboxylase carboxyl transferase subunit beta: JWU58_17825; acetyl-CoA carboxylase biotin carboxyl carrier protein: JWU58_24300.
  3-Hydroxypropionyl-CoA <=> Propenoyl-CoA. 3-Hydroxypropionyl-CoA <=> Propenoyl-CoA + H2O (R03045, EC 4.2.1.17). Catalysed by enoyl-CoA hydratase: JWU58_13655; 3-hydroxyacyl-CoA dehydrogenase / enoyl-CoA hydratase / 3-hydroxybutyryl-CoA epimerase: JWU58_18700; 3-hydroxyacyl-CoA dehydrogenase / enoyl-CoA hydratase / 3-hydroxybutyryl-CoA epimerase / enoyl-CoA isomerase: fadB.
  Propenoyl-CoA <=> Propanoyl-CoA. Propanoyl-CoA + NADP+ <=> Propenoyl-CoA + NADPH + H+ (R00919, EC 1.3.1.-). Catalysed by acrylyl-CoA reductase (NADPH): JWU58_12505.
  Oxaloacetate + Acetyl-CoA <=> Citrate. Citrate + CoA <=> Acetyl-CoA + H2O + Oxaloacetate (R00351, EC 2.3.3.1, 2.3.3.5). Catalysed by citrate synthase: gltA (JWU58_19625); 2-methylcitrate synthase: prpC.
  Isocitrate <=> Oxalosuccinate. Isocitrate + NADP+ <=> Oxalosuccinate + NADPH + H+ (R01899, EC 1.1.1.42). Catalysed by isocitrate dehydrogenase: JWU58_10675.
  Oxalosuccinate <=> 2-Oxoglutarate. Oxalosuccinate <=> 2-Oxoglutarate + CO2 (R00268, EC 1.1.1.42). Catalysed by isocitrate dehydrogenase: JWU58_10675.
  2-Oxoglutarate <=> L-Glutamate. L-Glutamate + NADP+ + H2O <=> 2-Oxoglutarate + Ammonia + NADPH + H+ (R00248, EC 1.4.1.13, 1.4.1.4). Catalysed by glutamate dehydrogenase (NADP+): gdhA (JWU58_04650); glutamate synthase (NADPH) large chain: gltB (JWU58_25345).
  L-Pipecolate <=> (S)-2,3,4,5-Tetrahydropyridine-2-carboxylate. (S)-2,3,4,5-Tetrahydropyridine-2-carboxylate <=> L-Pipecolate (R08414). Catalysed by L-pipecolate oxidase: JWU58_24620.
  L-2-Aminoadipate 6-semialdehyde <=> L-2-Aminoadipate (R13037). Catalysed by L-aminoadipate-semialdehyde dehydrogenase: JWU58_24625.
  Hydroxypyruvate <=> D-Glycerate. D-Glycerate + NAD+ <=> Hydroxypyruvate + NADH + H+ (R01388, EC 1.1.1.81). Catalysed by glyoxylate/hydroxypyruvate/2-ketogluconate reductase: JWU58_22855.
  2-Phospho-D-glycerate <=> Phosphoenolpyruvate. 2-Phospho-D-glycerate <=> Phosphoenolpyruvate + H2O (R00658, EC 4.2.1.11). Catalysed by enolase 1/2/3: eno (JWU58_21965).
  5-Carboxy-2-pentenoyl-CoA <=> (3S)-3-Hydroxyadipyl-CoA. 5-Carboxy-2-pentenoyl-CoA + H2O <=> (3S)-3-Hydroxyadipyl-CoA (R06942, EC 4.2.1.17). Catalysed by enoyl-CoA hydratase: JWU58_13655; 3-hydroxyacyl-CoA dehydrogenase / enoyl-CoA hydratase / 3-hydroxybutyryl-CoA epimerase: JWU58_18700; 3-hydroxyacyl-CoA dehydrogenase / enoyl-CoA hydratase / 3-hydroxybutyryl-CoA epimerase / enoyl-CoA isomerase: fadB.
  (3S)-3-Hydroxyadipyl-CoA <=> 3-Oxoadipyl-CoA. (3S)-3-Hydroxyadipyl-CoA + NAD+ <=> 3-Oxoadipyl-CoA + NADH + H+ (R06941, EC 1.1.1.35). Catalysed by 3-hydroxyacyl-CoA dehydrogenase / enoyl-CoA hydratase / 3-hydroxybutyryl-CoA epimerase: JWU58_18700; 3-hydroxyacyl-CoA dehydrogenase / enoyl-CoA hydratase / 3-hydroxybutyryl-CoA epimerase / enoyl-CoA isomerase: fadB.
  3-Oxoadipyl-CoA <=> Succinyl-CoA. Succinyl-CoA + Acetyl-CoA <=> CoA + 3-Oxoadipyl-CoA (R00829, EC 2.3.1.16, 2.3.1.174). Catalysed by acetyl-CoA acyltransferase: fadA; 3-oxoadipyl-CoA thiolase: pcaF (JWU58_21205).
  Acetyl phosphate <=> Acetyl-CoA. Acetyl-CoA + Orthophosphate <=> CoA + Acetyl phosphate (R00230, EC 2.3.1.8). Catalysed by phosphate acetyltransferase: pta (JWU58_23105).
  Acetate <=> Acetyl-CoA. ATP + Acetate + CoA <=> AMP + Diphosphate + Acetyl-CoA (R00235, EC 6.2.1.1). Catalysed by acetyl-CoA synthetase: acs (JWU58_04960), acs (JWU58_07455), JWU58_13675.
  10-Formyltetrahydrofolate <=> 5,10-Methenyltetrahydrofolate. 5,10-Methenyltetrahydrofolate + H2O <=> 10-Formyltetrahydrofolate + H+ (R01655, EC 3.5.4.9). Catalysed by methylenetetrahydrofolate dehydrogenase (NADP+) / methenyltetrahydrofolate cyclohydrolase: folD (JWU58_10245).
  5,10-Methenyltetrahydrofolate <=> 5,10-Methylenetetrahydrofolate. 5,10-Methylenetetrahydrofolate + NADP+ <=> 5,10-Methenyltetrahydrofolate + NADPH (R01220, EC 1.5.1.5). Catalysed by methylenetetrahydrofolate dehydrogenase (NADP+) / methenyltetrahydrofolate cyclohydrolase: folD.
  5,10-Methylenetetrahydrofolate <=> 5-Methyltetrahydrofolate. 5-Methyltetrahydrofolate + NAD+ <=> 5,10-Methylenetetrahydrofolate + NADH + H+ (R07168, EC 1.5.1.54). Catalysed by methylenetetrahydrofolate reductase (NADH): metF (JWU58_02665).
  D-Galactonate <=> 2-Dehydro-3-deoxy-D-galactonate. D-Galactonate <=> 2-Dehydro-3-deoxy-D-galactonate + H2O (R03033, EC 4.2.1.6). Catalysed by galactonate dehydratase: dgoD (JWU58_08305).
  4-Phospho-L-aspartate <=> L-Aspartate 4-semialdehyde. L-Aspartate 4-semialdehyde + Orthophosphate + NADP+ <=> 4-Phospho-L-aspartate + NADPH + H+ (R02291, EC 1.2.1.11). Catalysed by aspartate-semialdehyde dehydrogenase: asd (JWU58_17850).
  5-Carboxymethyl-2-hydroxymuconate <=> 5-Carboxy-2-oxohept-3-enedioate (R04379, EC 5.3.3.10). Catalysed by 5-carboxymethyl-2-hydroxymuconate isomerase: JWU58_20675.
  2-Dehydro-3-deoxy-D-gluconate <=> 2-Dehydro-3-deoxy-6-phospho-D-gluconate. ATP + 2-Dehydro-3-deoxy-D-gluconate <=> ADP + 2-Dehydro-3-deoxy-6-phospho-D-gluconate (R01541, EC 2.7.1.45). Catalysed by 2-dehydro-3-deoxygluconokinase: JWU58_15030.
  3-Oxopropanoate <=> Acetyl-CoA. 3-Oxopropanoate + CoA + NAD+ <=> Acetyl-CoA + CO2 + NADH + H+ (R00705, EC 1.2.1.18, 1.2.1.27). Catalysed by malonate-semialdehyde dehydrogenase (acetylating) / methylmalonate-semialdehyde dehydrogenase: JWU58_23905, JWU58_23970.
  3-Oxopropanoate <=> Acetyl-CoA. 3-Oxopropanoate + CoA + NADP+ <=> Acetyl-CoA + CO2 + NADPH + H+ (R00706, EC 1.2.1.18). Catalysed by malonate-semialdehyde dehydrogenase (acetylating) / methylmalonate-semialdehyde dehydrogenase: JWU58_23905, JWU58_23970.
  Oxaloacetate <=> Phosphoenolpyruvate. ATP + Oxaloacetate <=> ADP + Phosphoenolpyruvate + CO2 (R00341, EC 4.1.1.49). Catalysed by phosphoenolpyruvate carboxykinase (ATP): JWU58_26050.
  (S)-Malate <=> Pyruvate + CO2. (S)-Malate + NADP+ <=> Pyruvate + CO2 + NADPH + H+ (R00216, EC 1.1.1.40). Catalysed by malate dehydrogenase (oxaloacetate-decarboxylating)(NADP+): JWU58_25395.
  2-Oxo-2,3-dihydrofuran-5-acetate <=> 3-Oxoadipate. 2-Oxo-2,3-dihydrofuran-5-acetate + H2O <=> 3-Oxoadipate (R02991, EC 3.1.1.24). Catalysed by 3-oxoadipate enol-lactonase: pcaD (JWU58_21180).
  3-(Methylthio)propanoyl-CoA <=> 3-(Methylthio)acryloyl-CoA. 3-(Methylthio)propanoyl-CoA + Acceptor <=> 3-(Methylthio)acryloyl-CoA + Reduced acceptor (R11130, EC 1.3.99.41). Catalysed by 3-(methylsulfanyl)propanoyl-CoA dehydrogenase: JWU58_03175.
  Acetaldehyde <=> Acetate. Acetaldehyde + NADP+ + H2O <=> Acetate + NADPH + H+ (R00711, EC 1.2.1.-). Catalysed by aldehyde dehydrogenase: JWU58_04120.
  Glycolate <=> Glyoxylate. Glycolate + NADP+ <=> Glyoxylate + NADPH + H+ (R00465, EC 1.1.1.79). Catalysed by glyoxylate/hydroxypyruvate/2-ketogluconate reductase: JWU58_22855.
  Glycolate <=> Glyoxylate. Glycolate + Oxygen <=> Glyoxylate + Hydrogen peroxide (R00475, EC 1.1.3.15). Catalysed by glycolate dehydrogenase FAD-linked subunit: glcD (JWU58_16875); glycolate dehydrogenase FAD-binding subunit: glcE (JWU58_16880); glycolate dehydrogenase iron-sulfur subunit: glcF (JWU58_16885).
  Glycolate <=> Glyoxylate. Glycolate + Acceptor <=> Glyoxylate + Reduced acceptor (R00476, EC 1.1.99.14). Catalysed by glycolate dehydrogenase FAD-linked subunit: glcD; glycolate dehydrogenase FAD-binding subunit: glcE; glycolate dehydrogenase iron-sulfur subunit: glcF.
  Succinate <=> Succinyl-CoA. Succinyl-CoA + Acetate <=> Acetyl-CoA + Succinate (R10343, EC 2.8.3.18). Catalysed by succinyl-CoA:acetate CoA-transferase: JWU58_00035.
  Fumarate + Acetoacetate <=> 4-Fumarylacetoacetate. Acetoacetate + Fumarate <=> 4-Fumarylacetoacetate + H2O (R01364, EC 3.7.1.2). Catalysed by fumarylacetoacetase: fahA (JWU58_22965).
  (S)-Malate <=> Glyoxylate. (S)-Malate + CoA <=> Acetyl-CoA + H2O + Glyoxylate (R00472, EC 2.3.3.9). Catalysed by malate synthase: JWU58_03095.
  Pyruvate <=> Phosphoenolpyruvate. ATP + Pyruvate <=> ADP + Phosphoenolpyruvate (R00200, EC 2.7.1.40). Catalysed by pyruvate kinase: pyk (JWU58_06720), pyk (JWU58_19705).
  Phosphonoacetaldehyde <=> Acetaldehyde. Phosphonoacetaldehyde + H2O <=> Acetaldehyde + Orthophosphate (R00747, EC 3.11.1.1). Catalysed by phosphonoacetaldehyde hydrolase: JWU58_10335.

This pathway is Microbial metabolism in diverse environments - Pseudomonas atacamensis.
KEGG pathway pata01120
Class: Pathway map
